Microbial metabolism in diverse environments - Candidatus Nitrosopumilus sp. SW
KEGG pathway niw01120
Organism: Candidatus Nitrosopumilus sp. SW (Prokaryotes > Archaea > Nitrososphaerota > Nitrosopumilus)
Projected from a reference pathway through KEGG orthologs, so not all of it need apply to this organism.
Class: Pathway map

F420 biosynthesis, archaea (module M00378, complete in this genome)
1) 5-Amino-6-(1-D-ribitylamino)uracil <=> 5-Amino-5-(4-hydroxybenzyl)-6-(D-ribitylimino)-5,6-dihydrouracil. 5-Amino-6-(1-D-ribitylamino)uracil + L-Tyrosine + S-Adenosyl-L-methionine <=> 5-Amino-5-(4-hydroxybenzyl)-6-(D-ribitylimino)-5,6-dihydrouracil + Iminoglycine + L-Methionine + 5'-Deoxyadenosine (R12161, EC 2.5.1.147). Catalysed by 5-amino-6-(D-ribitylamino)uracil---L-tyrosine 4-hydroxyphenyl transferase: cofH (Nisw_01900).
2) 5-Amino-5-(4-hydroxybenzyl)-6-(D-ribitylimino)-5,6-dihydrouracil <=> 7,8-Didemethyl-8-hydroxy-5-deazariboflavin. 5-Amino-5-(4-hydroxybenzyl)-6-(D-ribitylimino)-5,6-dihydrouracil + S-Adenosyl-L-methionine <=> 7,8-Didemethyl-8-hydroxy-5-deazariboflavin + Ammonia + L-Methionine + 5'-Deoxyadenosine (R12162, EC 4.3.1.32). Catalysed by 7,8-didemethyl-8-hydroxy-5-deazariboflavin synthase: cofG (Nisw_01895).
3) New starting compound: (2S)-2-Phospholactate <=> (2S)-Lactyl-2-diphospho-5'-guanosine. (2S)-2-Phospholactate + GTP <=> (2S)-Lactyl-2-diphospho-5'-guanosine + Diphosphate (R09397, EC 2.7.7.68). Catalysed by 2-phospho-L-lactate/phosphoenolpyruvate guanylyltransferase: cofC (Nisw_01785).
4) (2S)-Lactyl-2-diphospho-5'-guanosine + 7,8-Didemethyl-8-hydroxy-5-deazariboflavin <=> Coenzyme F420-0. 7,8-Didemethyl-8-hydroxy-5-deazariboflavin + (2S)-Lactyl-2-diphospho-5'-guanosine <=> Coenzyme F420-0 + GMP (R09398, EC 2.7.8.28). Catalysed by LPPG:FO 2-phospho-L-lactate transferase: Nisw_01780.
5) Coenzyme F420-0 <=> Coenzyme F420-1. Coenzyme F420-0 + GTP + L-Glutamate <=> Coenzyme F420-1 + GDP + Orthophosphate (R09399, EC 6.3.2.31). Catalysed by coenzyme F420-0:L-glutamate ligase / coenzyme F420-1:gamma-L-glutamate ligase: cofE (Nisw_01585).
6) Coenzyme F420-1 <=> Coenzyme F420. Coenzyme F420-1 + GTP + L-Glutamate <=> Coenzyme F420 + GDP + Orthophosphate (R09400, EC 6.3.2.34). Catalysed by coenzyme F420-0:L-glutamate ligase / coenzyme F420-1:gamma-L-glutamate ligase: cofE.

Assimilatory sulfate reduction, sulfate => H2S (module M00176, complete in this genome)
1) Sulfate <=> Adenylyl sulfate. ATP + Sulfate <=> Diphosphate + Adenylyl sulfate (R00529, EC 2.7.7.4). Catalysed by sulfate adenylyltransferase: sat (Nisw_04740).
2) Adenylyl sulfate <=> 3'-Phosphoadenylyl sulfate. ATP + Adenylyl sulfate <=> ADP + 3'-Phosphoadenylyl sulfate (R00509, EC 2.7.1.25). Catalysed by adenylylsulfate kinase: cysC (Nisw_04880).
3) 3'-Phosphoadenylyl sulfate <=> Sulfite. Thioredoxin + 3'-Phosphoadenylyl sulfate <=> Thioredoxin disulfide + Sulfite + Adenosine 3',5'-bisphosphate (R02021, EC 1.8.4.8). Catalysed by phosphoadenosine phosphosulfate reductase: Nisw_04745.
4) Sulfite <=> Hydrogen sulfide. Hydrogen sulfide + 6 Oxidized ferredoxin + 3 H2O <=> Sulfite + 6 Reduced ferredoxin + 6 H+ (R00859, EC 1.8.7.1). Catalysed by sulfite reductase (ferredoxin): Nisw_01505.

Reductive pentose phosphate cycle (Calvin cycle) (module M00165, partly present)
1) CO2 + D-Ribulose 1,5-bisphosphate <=> 3-Phospho-D-glycerate. Reaction R00024. No gene is listed for this step.
2) 3-Phospho-D-glycerate <=> 3-Phospho-D-glyceroyl phosphate. ATP + 3-Phospho-D-glycerate <=> ADP + 3-Phospho-D-glyceroyl phosphate (R01512, EC 2.7.2.3). Catalysed by phosphoglycerate kinase: pgk (Nisw_02395).
3) 3-Phospho-D-glyceroyl phosphate <=> D-Glyceraldehyde 3-phosphate. D-Glyceraldehyde 3-phosphate + Orthophosphate + NAD+ <=> 3-Phospho-D-glyceroyl phosphate + NADH + H+ (R01061, EC 1.2.1.59). Catalysed by glyceraldehyde-3-phosphate dehydrogenase (NAD(P)+) (phosphorylating): Nisw_00595. Alternatively: D-Glyceraldehyde 3-phosphate + Orthophosphate + NADP+ <=> 3-Phospho-D-glyceroyl phosphate + NADPH + H+ (R01063, EC 1.2.1.59). Catalysed by glyceraldehyde-3-phosphate dehydrogenase (NAD(P)+) (phosphorylating): Nisw_00595.
4) D-Glyceraldehyde 3-phosphate <=> Glycerone phosphate (R01015, EC 5.3.1.1). Catalysed by triosephosphate isomerase (TIM): tpiA (Nisw_08805).
5) D-Glyceraldehyde 3-phosphate + Glycerone phosphate <=> D-Fructose 1,6-bisphosphate. D-Fructose 1,6-bisphosphate <=> Glycerone phosphate + D-Glyceraldehyde 3-phosphate (R01068, EC 4.1.2.13). Catalysed by fructose 1,6-bisphosphate aldolase/phosphatase: Nisw_08320; fructose-bisphosphate aldolase / 2-amino-3,7-dideoxy-D-threo-hept-6-ulosonate synthase: Nisw_02100.
6) D-Fructose 1,6-bisphosphate <=> D-Fructose 6-phosphate. D-Fructose 1,6-bisphosphate + H2O <=> D-Fructose 6-phosphate + Orthophosphate (R00762, EC 3.1.3.11). Catalysed by fructose 1,6-bisphosphate aldolase/phosphatase: Nisw_08320.
7) D-Fructose 6-phosphate + D-Glyceraldehyde 3-phosphate <=> D-Erythrose 4-phosphate + D-Xylulose 5-phosphate (R01067, EC 2.2.1.1). Catalysed by transketolase: Nisw_03415, Nisw_03420.
8) D-Erythrose 4-phosphate + Glycerone phosphate <=> Sedoheptulose 1,7-bisphosphate. Reaction R01829. No gene is listed for this step.
9) From the product of step 7: D-Erythrose 4-phosphate + D-Fructose 6-phosphate <=> Sedoheptulose 7-phosphate + D-Glyceraldehyde 3-phosphate. Sedoheptulose 7-phosphate + D-Glyceraldehyde 3-phosphate <=> D-Erythrose 4-phosphate + D-Fructose 6-phosphate (R08575, EC 2.2.1.2). Catalysed by transaldolase: fsa (Nisw_03410).
10) From the product of step 8: Sedoheptulose 1,7-bisphosphate <=> Sedoheptulose 7-phosphate. Reaction R01845. No gene is listed for this step.
11) Sedoheptulose 7-phosphate + D-Glyceraldehyde 3-phosphate <=> D-Ribose 5-phosphate + D-Xylulose 5-phosphate (R01641, EC 2.2.1.1). Catalysed by transketolase: Nisw_03415, Nisw_03420.
12) D-Ribose 5-phosphate <=> D-Ribulose 5-phosphate (R01056, EC 5.3.1.6). Catalysed by ribose 5-phosphate isomerase A: rpiA (Nisw_03860).
13) From the product of step 11: D-Xylulose 5-phosphate <=> D-Ribulose 5-phosphate. Reaction R01529. No gene is listed for this step.
14) D-Ribulose 5-phosphate <=> D-Ribulose 1,5-bisphosphate. Reaction R01523. No gene is listed for this step.

Reductive citrate cycle (Arnon-Buchanan cycle) (module M00173, partly present)
1) Acetyl-CoA <=> Pyruvate. 2 Reduced ferredoxin + Acetyl-CoA + CO2 + 2 H+ <=> 2 Oxidized ferredoxin + Pyruvate + CoA (R01196, EC 1.2.7.11). Catalysed by 2-oxoglutarate/2-oxoacid ferredoxin oxidoreductase subunit alpha: Nisw_02750; 2-oxoglutarate/2-oxoacid ferredoxin oxidoreductase subunit beta: Nisw_02745.
2) Pyruvate <=> Phosphoenolpyruvate. ATP + Pyruvate + Orthophosphate <=> AMP + Phosphoenolpyruvate + Diphosphate (R00206, EC 2.7.9.1). Catalysed by pyruvate, orthophosphate dikinase: Nisw_08800.
3) Phosphoenolpyruvate <=> Oxaloacetate. Reaction R00345. No gene is listed for this step.
4) Oxaloacetate <=> (S)-Malate. (S)-Malate + NAD+ <=> Oxaloacetate + NADH + H+ (R00342, EC 1.1.1.37). Catalysed by malate dehydrogenase: Nisw_01520, Nisw_03215.
5) (S)-Malate <=> Fumarate. Reaction R01082. No gene is listed for this step.
6) Fumarate <=> Succinate. Quinone + Succinate <=> Hydroquinone + Fumarate (R02164, EC 1.3.5.1). Catalysed by succinate dehydrogenase flavoprotein subunit: Nisw_03650; succinate dehydrogenase iron-sulfur subunit: Nisw_03635; succinate dehydrogenase cytochrome b subunit: Nisw_03645; succinate dehydrogenase membrane anchor subunit: Nisw_03640.
7) Succinate <=> Succinyl-CoA. ATP + Succinate + CoA <=> ADP + Orthophosphate + Succinyl-CoA (R00405, EC 6.2.1.5). Catalysed by succinyl-CoA synthetase alpha subunit: Nisw_07840; succinyl-CoA synthetase beta subunit: Nisw_07845.
8) Succinyl-CoA <=> 2-Oxoglutarate. 2 Reduced ferredoxin + Succinyl-CoA + CO2 + 2 H+ <=> 2 Oxidized ferredoxin + 2-Oxoglutarate + CoA (R01197, EC 1.2.7.11, 1.2.7.3). Catalysed by 2-oxoglutarate/2-oxoacid ferredoxin oxidoreductase subunit alpha: Nisw_02750; 2-oxoglutarate/2-oxoacid ferredoxin oxidoreductase subunit beta: Nisw_02745.
9) 2-Oxoglutarate <=> Isocitrate. Reaction R00267. No gene is listed for this step.
10) Isocitrate <=> cis-Aconitate. Isocitrate <=> cis-Aconitate + H2O (R01900, EC 4.2.1.3). Catalysed by aconitate hydratase: Nisw_06550.
11) cis-Aconitate <=> Citrate. Citrate <=> cis-Aconitate + H2O (R01325, EC 4.2.1.3). Catalysed by aconitate hydratase: Nisw_06550.
12) Citrate <=> (3S)-Citryl-CoA. Reaction R01322. No gene is listed for this step.
13) (3S)-Citryl-CoA <=> Oxaloacetate + Acetyl-CoA. Reaction R00354. No gene is listed for this step.

Pentose phosphate pathway (Pentose phosphate cycle) (module M00004, partly present)
1) beta-D-Glucose 6-phosphate <=> D-Glucono-1,5-lactone 6-phosphate. Reaction R02736 or R10907. No gene is listed for this step.
2) D-Glucono-1,5-lactone 6-phosphate <=> 6-Phospho-D-gluconate. Reaction R02035. No gene is listed for this step.
3) 6-Phospho-D-gluconate <=> D-Ribulose 5-phosphate. Reaction R01528 or R10221. No gene is listed for this step.
4) D-Ribulose 5-phosphate <=> D-Xylulose 5-phosphate. Reaction R01529. No gene is listed for this step.
5) From the product of step 3: D-Ribulose 5-phosphate <=> D-Ribose 5-phosphate. Reaction R01056 (rpiA), as in step 12 of module M00165.
6) D-Ribose 5-phosphate + D-Xylulose 5-phosphate <=> Sedoheptulose 7-phosphate + D-Glyceraldehyde 3-phosphate. Reaction R01641 (Nisw_03415, Nisw_03420), as in step 11 of module M00165.
7) Sedoheptulose 7-phosphate + D-Glyceraldehyde 3-phosphate <=> D-Erythrose 4-phosphate + D-Fructose 6-phosphate. Reaction R08575 (fsa), as in step 9 of module M00165.
8) D-Erythrose 4-phosphate + D-Xylulose 5-phosphate <=> D-Fructose 6-phosphate + D-Glyceraldehyde 3-phosphate. Reaction R01067 (Nisw_03415, Nisw_03420), as in step 7 of module M00165.
9) D-Fructose 6-phosphate <=> alpha-D-Glucose 6-phosphate. alpha-D-Glucose 6-phosphate <=> D-Fructose 6-phosphate (R13199, EC 5.3.1.9). Catalysed by glucose/mannose-6-phosphate isomerase: Nisw_04150.
10) alpha-D-Glucose 6-phosphate <=> beta-D-Glucose 6-phosphate (R02739, EC 5.3.1.9). Catalysed by glucose/mannose-6-phosphate isomerase: Nisw_04150.

Further reactions
- Acetyl-CoA <=> Malonyl-CoA. ATP + Acetyl-CoA + HCO3- <=> ADP + Orthophosphate + Malonyl-CoA (R00742, EC 6.4.1.2). Catalysed by acetyl-CoA/propionyl-CoA carboxylase: Nisw_03565; acetyl-CoA/propionyl-CoA carboxylase: Nisw_03570; biotin carboxyl carrier protein: Nisw_03560.
- 3-Oxopropanoate <=> 3-Hydroxypropanoate. 3-Hydroxypropanoate + NADP+ <=> 3-Oxopropanoate + NADPH + H+ (R09289, EC 1.1.1.-). Catalysed by malonic semialdehyde reductase: Nisw_07910.
- 3-Hydroxypropionyl-CoA <=> Propenoyl-CoA. 3-Hydroxypropionyl-CoA <=> Propenoyl-CoA + H2O (R03045, EC 4.2.1.116). Catalysed by 3-hydroxypropionyl-coenzyme A dehydratase: Nisw_07195.
- Propanoyl-CoA <=> (S)-Methylmalonyl-CoA. ATP + Propanoyl-CoA + HCO3- <=> ADP + Orthophosphate + (S)-Methylmalonyl-CoA (R01859, EC 6.4.1.3). Catalysed by acetyl-CoA/propionyl-CoA carboxylase: Nisw_03565; acetyl-CoA/propionyl-CoA carboxylase: Nisw_03570; biotin carboxyl carrier protein: Nisw_03560.
- (S)-Methylmalonyl-CoA <=> (R)-Methylmalonyl-CoA. (R)-Methylmalonyl-CoA <=> (S)-Methylmalonyl-CoA (R02765, EC 5.1.99.1). Catalysed by methylmalonyl-CoA/ethylmalonyl-CoA epimerase: mce (Nisw_08785).
- (R)-Methylmalonyl-CoA <=> Succinyl-CoA (R00833, EC 5.4.99.2). Catalysed by methylmalonyl-CoA mutase, N-terminal domain: Nisw_08780; methylmalonyl-CoA mutase, C-terminal domain: Nisw_08760.
- 4-Hydroxybutyryl-CoA <=> Crotonoyl-CoA. 4-Hydroxybutyryl-CoA <=> Crotonoyl-CoA + H2O (R10782, EC 4.2.1.120). Catalysed by 4-hydroxybutyryl-CoA dehydratase / vinylacetyl-CoA-Delta-isomerase: Nisw_03935.
- Crotonoyl-CoA <=> (S)-3-Hydroxybutanoyl-CoA. (S)-3-Hydroxybutanoyl-CoA <=> Crotonoyl-CoA + H2O (R03026, EC 4.2.1.17). Catalysed by enoyl-CoA hydratase / 3-hydroxyacyl-CoA dehydrogenase: Nisw_08360.
- (S)-3-Hydroxybutanoyl-CoA <=> Acetoacetyl-CoA. (S)-3-Hydroxybutanoyl-CoA + NAD+ <=> Acetoacetyl-CoA + NADH + H+ (R01975, EC 1.1.1.35). Catalysed by enoyl-CoA hydratase / 3-hydroxyacyl-CoA dehydrogenase: Nisw_08360.
- Acetoacetyl-CoA <=> Acetyl-CoA. 2 Acetyl-CoA <=> CoA + Acetoacetyl-CoA (R00238, EC 2.3.1.9). Catalysed by acetyl-CoA C-acetyltransferase: Nisw_00545, Nisw_05730.
- 2-Hydroxymuconate <=> gamma-Oxalocrotonate (R03966, EC 5.3.2.6). Catalysed by 4-oxalocrotonate tautomerase: Nisw_05715.
- 2-Hydroxy-5-methyl-cis,cis-muconate <=> 2-Oxo-5-methyl-cis-muconate (R05389, EC 5.3.2.6). Catalysed by 4-oxalocrotonate tautomerase: Nisw_05715.
- (2S)-Ethylmalonyl-CoA <=> (2R)-Ethylmalonyl-CoA (R09979, EC 5.1.99.1). Catalysed by methylmalonyl-CoA/ethylmalonyl-CoA epimerase: mce.
- Oxaloacetate + Acetyl-CoA <=> Citrate. Citrate + CoA <=> Acetyl-CoA + H2O + Oxaloacetate (R00351, EC 2.3.3.1, 2.3.3.5). Catalysed by citrate synthase: Nisw_07970.
- 5-Oxopentanoate <=> Glutarate. 5-Oxopentanoate + NAD+ + H2O <=> Glutarate + NADH + H+ (R02401, EC 1.2.1.20). Catalysed by succinate-semialdehyde dehydrogenase / glutarate-semialdehyde dehydrogenase: Nisw_05850.
- (S)-2-Hydroxyglutarate <=> 2-Oxoglutarate. (S)-2-Hydroxyglutarate + Quinone <=> 2-Oxoglutarate + Hydroquinone (R12217, EC 1.1.5.13). Catalysed by (S)-2-hydroxyglutarate dehydrogenase: Nisw_02770.
- Glycine <=> L-Serine. 5,10-Methylenetetrahydrofolate + Glycine + H2O <=> Tetrahydrofolate + L-Serine (R00945, EC 2.1.2.1). Catalysed by glycine hydroxymethyltransferase: Nisw_05040.
- Hydroxypyruvate <=> D-Glycerate. D-Glycerate + NAD+ <=> Hydroxypyruvate + NADH + H+ (R01388, EC 1.1.1.26). Catalysed by glyoxylate reductase: Nisw_02755.
- D-Glycerate <=> 2-Phospho-D-glycerate. D-Glycerate + ATP <=> 2-Phospho-D-glycerate + ADP (R08572, EC 2.7.1.165). Catalysed by glycerate 2-kinase: Nisw_07905.
- 2-Phospho-D-glycerate <=> Phosphoenolpyruvate. 2-Phospho-D-glycerate <=> Phosphoenolpyruvate + H2O (R00658, EC 4.2.1.11). Catalysed by enolase 1/2/3: Nisw_03330.
- trans-Cinnamate <=> cis-3-(3-Carboxyethenyl)-3,5-cyclohexadiene-1,2-diol. trans-Cinnamate + Oxygen + NADH + H+ <=> cis-3-(3-Carboxyethenyl)-3,5-cyclohexadiene-1,2-diol + NAD+ (R06783, EC 1.14.12.19). Catalysed by 3-phenylpropionate/trans-cinnamate dioxygenase ferredoxin component: Nisw_03375.
- 5,10-Methylenetetrahydromethanopterin <=> 5-Methyl-5,6,7,8-tetrahydromethanopterin. 5,10-Methylenetetrahydromethanopterin + Reduced coenzyme F420 <=> 5-Methyl-5,6,7,8-tetrahydromethanopterin + Coenzyme F420 (R04464, EC 1.5.98.2). Catalysed by 5,10-methylenetetrahydromethanopterin reductase: Nisw_00540.
- 5-Methyl-5,6,7,8-tetrahydromethanopterin + Coenzyme M => 2-(Methylthio)ethanesulfonate. 5-Methyl-5,6,7,8-tetrahydromethanopterin + Coenzyme M + 2 Sodium cation(side 1) <=> 5,6,7,8-Tetrahydromethanopterin + 2-(Methylthio)ethanesulfonate + 2 Sodium cation(side 2) (R04347, EC 7.2.1.4). Catalysed by tetrahydromethanopterin S-methyltransferase subunit A: Nisw_05290.
- Acetate <=> Acetyl-CoA. ATP + Acetate + CoA <=> AMP + Diphosphate + Acetyl-CoA (R00235, EC 6.2.1.1). Catalysed by acetyl-CoA synthetase: Nisw_00410, acs (Nisw_01305).
- 10-Formyltetrahydrofolate <=> 5,10-Methenyltetrahydrofolate. 5,10-Methenyltetrahydrofolate + H2O <=> 10-Formyltetrahydrofolate + H+ (R01655, EC 3.5.4.9). Catalysed by methylenetetrahydrofolate dehydrogenase (NADP+) / methenyltetrahydrofolate cyclohydrolase: Nisw_07875.
- 5,10-Methenyltetrahydrofolate <=> 5,10-Methylenetetrahydrofolate. 5,10-Methylenetetrahydrofolate + NADP+ <=> 5,10-Methenyltetrahydrofolate + NADPH (R01220, EC 1.5.1.5). Catalysed by methylenetetrahydrofolate dehydrogenase (NADP+) / methenyltetrahydrofolate cyclohydrolase: Nisw_07875.
- (2R)-3-Sulfolactate <=> 3-Sulfopyruvate. (2R)-3-Sulfolactate + NAD+ <=> 3-Sulfopyruvate + NADH + H+ (R07136, EC 1.1.1.37). Catalysed by malate dehydrogenase: Nisw_01520, Nisw_03215.
- L-Aspartate <=> 4-Phospho-L-aspartate. ATP + L-Aspartate <=> ADP + 4-Phospho-L-aspartate (R00480, EC 2.7.2.4). Catalysed by aspartate kinase: Nisw_04020, Nisw_05250.
- 4-Phospho-L-aspartate <=> L-Aspartate 4-semialdehyde. L-Aspartate 4-semialdehyde + Orthophosphate + NADP+ <=> 4-Phospho-L-aspartate + NADPH + H+ (R02291, EC 1.2.1.11). Catalysed by aspartate-semialdehyde dehydrogenase: asd (Nisw_05970).
- Oxaloacetate <=> Phosphoenolpyruvate. ATP + Oxaloacetate <=> ADP + Phosphoenolpyruvate + CO2 (R00341, EC 4.1.1.49). Catalysed by phosphoenolpyruvate carboxykinase (ATP): pckA (Nisw_02860).
- Ammonia <=> Hydroxylamine. Ammonia + Oxygen + Ubiquinol <=> Hydroxylamine + H2O + Ubiquinone (R00148, EC 1.14.99.39). Catalysed by methane/ammonia monooxygenase subunit B: Nisw_06400; methane/ammonia monooxygenase subunit C: Nisw_06405; ammonia monooxygenase subunit A: Nisw_06415.
- Nitrite <=> Nitric oxide. Nitric oxide + H2O + Ferricytochrome c <=> Nitrite + Ferrocytochrome c + H+ (R00783, EC 1.7.2.1). Catalysed by nitrite reductase (NO-forming): Nisw_04070, Nisw_07440.
- Nitrite <=> Nitric oxide. Nitric oxide + H2O + Oxidized azurin <=> Nitrite + Reduced azurin + H+ (R00785, EC 1.7.2.1). Catalysed by nitrite reductase (NO-forming): Nisw_04070, Nisw_07440.
- Methane <=> Methanol. Methane + Hydroquinone + Oxygen <=> Methanol + Quinone + H2O (R09518, EC 1.14.18.3). Catalysed by methane monooxygenase subunit A: Nisw_06415; methane/ammonia monooxygenase subunit B: Nisw_06400; methane/ammonia monooxygenase subunit C: Nisw_06405.
- (Z)-But-2-ene-1,2,3-tricarboxylate <=> (2S,3R)-3-Hydroxybutane-1,2,3-tricarboxylate. (2S,3R)-3-Hydroxybutane-1,2,3-tricarboxylate <=> (Z)-But-2-ene-1,2,3-tricarboxylate + H2O (R04425, EC 4.2.1.99). Catalysed by aconitate hydratase A / 2-methylisocitrate dehydratase: Nisw_06550.
- Glycolate <=> Glyoxylate. Glycolate + NAD+ <=> Glyoxylate + NADH + H+ (R00717, EC 1.1.1.26). Catalysed by glyoxylate reductase: Nisw_02755.
- 3-Hydroxypropionyl-CoA <=> 3-Hydroxypropanoate. 3-Hydroxypropionyl-CoA + Orthophosphate + ADP <=> 3-Hydroxypropanoate + CoA + ATP (R03157, EC 6.2.1.-). Catalysed by 3-hydroxypropionyl-CoA synthetase (ADP-forming): Nisw_07190.
- Phosphoenolpyruvate <=> Enolpyruvoyl-2-diphospho-5'-guanosine. Phosphoenolpyruvate + GTP <=> Enolpyruvoyl-2-diphospho-5'-guanosine + Diphosphate (R12646, EC 2.7.7.105). Catalysed by 2-phospho-L-lactate/phosphoenolpyruvate guanylyltransferase: cofC.
- Enolpyruvoyl-2-diphospho-5'-guanosine + 7,8-Didemethyl-8-hydroxy-5-deazariboflavin <=> Dehydro coenzyme F420-0. Enolpyruvoyl-2-diphospho-5'-guanosine + 7,8-Didemethyl-8-hydroxy-5-deazariboflavin <=> GMP + Dehydro coenzyme F420-0 (R12648, EC 2.7.8.28). Catalysed by LPPG:FO 2-phospho-L-lactate transferase: Nisw_01780.
- Succinate semialdehyde <=> Succinate. Succinate semialdehyde + NAD+ + H2O <=> Succinate + NADH + H+ (R00713, EC 1.2.1.16). Catalysed by succinate-semialdehyde dehydrogenase / glutarate-semialdehyde dehydrogenase: Nisw_05850.
- Succinate semialdehyde <=> Succinate. Succinate semialdehyde + NADP+ + H2O <=> Succinate + NADPH + H+ (R00714, EC 1.2.1.16, 1.2.1.79). Catalysed by succinate-semialdehyde dehydrogenase / glutarate-semialdehyde dehydrogenase: Nisw_05850.
- 4-Hydroxybutanoic acid <=> 4-Hydroxybutyryl-CoA. 4-Hydroxybutanoic acid + ATP + CoA <=> 4-Hydroxybutyryl-CoA + ADP + Orthophosphate (R10758, EC 6.2.1.56). Catalysed by 4-hydroxybutyrate---CoA ligase (ADP-forming): Nisw_03940.
- L-Glutamate <=> 2-Oxoglutarate. L-Glutamate + NAD+ + H2O <=> 2-Oxoglutarate + Ammonia + NADH + H+ (R00243, EC 1.4.1.2). Catalysed by glutamate dehydrogenase: Nisw_07175.
- L-Glutamate <=> L-Glutamyl-tRNA(Glu). tRNA(Glu) + L-Glutamate + ATP <=> L-Glutamyl-tRNA(Glu) + Diphosphate + AMP (R05578, EC 6.1.1.17). Catalysed by glutamyl-tRNA synthetase: Nisw_03360.
- L-Glutamyl-tRNA(Glu) <=> (S)-4-Amino-5-oxopentanoate. L-Glutamyl-tRNA(Glu) + NADPH + H+ <=> (S)-4-Amino-5-oxopentanoate + tRNA(Glu) + NADP+ (R04109, EC 1.2.1.70). Catalysed by glutamyl-tRNA reductase: hemA (Nisw_02340), Nisw_03605.
- (S)-4-Amino-5-oxopentanoate <=> 5-Aminolevulinate. 5-Aminolevulinate <=> (S)-4-Amino-5-oxopentanoate (R02272, EC 5.4.3.8). Catalysed by glutamate-1-semialdehyde 2,1-aminomutase: hemL (Nisw_02445), Nisw_04235, Nisw_08415.
- 5-Aminolevulinate <=> Porphobilinogen. 2 5-Aminolevulinate <=> Porphobilinogen + 2 H2O (R00036, EC 4.2.1.24). Catalysed by porphobilinogen synthase: hemB (Nisw_02345).
- Porphobilinogen <=> Hydroxymethylbilane. 4 Porphobilinogen + H2O <=> Hydroxymethylbilane + 4 Ammonia (R00084, EC 2.5.1.61). Catalysed by hydroxymethylbilane synthase: Nisw_02440.
- Hydroxymethylbilane <=> Uroporphyrinogen III. Hydroxymethylbilane <=> Uroporphyrinogen III + H2O (R03165, EC 4.2.1.75). Catalysed by uroporphyrinogen-III synthase: Nisw_02430.
- Uroporphyrinogen III <=> Precorrin 2. 2 S-Adenosyl-L-methionine + Uroporphyrinogen III <=> 2 S-Adenosyl-L-homocysteine + Precorrin 2 (R03194, EC 2.1.1.107). Catalysed by uroporphyrin-III C-methyltransferase: cobA (Nisw_02435).
- Isocitrate <=> 2-Oxoglutarate. Isocitrate + NAD+ <=> 2-Oxoglutarate + CO2 + NADH + H+ (R00709, EC 1.1.1.41). Catalysed by isocitrate dehydrogenase (NAD+): Nisw_07070.
- 3-Phospho-D-glycerate <=> 3-Phosphonooxypyruvate. 3-Phospho-D-glycerate + NAD+ <=> 3-Phosphonooxypyruvate + NADH + H+ (R01513, EC 1.1.1.95). Catalysed by D-3-phosphoglycerate dehydrogenase / 2-oxoglutarate reductase: Nisw_07445.
- D-Ribose 5-phosphate <=> 5-Phospho-alpha-D-ribose 1-diphosphate. ATP + D-Ribose 5-phosphate <=> AMP + 5-Phospho-alpha-D-ribose 1-diphosphate (R01049, EC 2.7.6.1). Catalysed by ribose-phosphate pyrophosphokinase: Nisw_05140.
- Hydrogen sulfide + O-Acetyl-L-serine <=> Acetate + L-Cysteine. O-Acetyl-L-serine + Hydrogen sulfide <=> L-Cysteine + Acetate (R00897, EC 2.5.1.47). Catalysed by cysteine synthase: Nisw_06330.
- L-Serine <=> 5,10-Methylenetetrahydromethanopterin. L-Serine + 5,6,7,8-Tetrahydromethanopterin <=> 5,10-Methylenetetrahydromethanopterin + Glycine + H2O (R09099, EC 2.1.2.1). Catalysed by glycine hydroxymethyltransferase: Nisw_05040.
- 2-Phospho-D-glycerate <=> 3-Phospho-D-glycerate (R01518, EC 5.4.2.11, 5.4.2.12). Catalysed by 2,3-bisphosphoglycerate-dependent phosphoglycerate mutase: Nisw_04090; 2,3-bisphosphoglycerate-independent phosphoglycerate mutase: apgM (Nisw_02190).
- alpha-D-Glucose 6-phosphate <=> beta-D-Fructose 6-phosphate (R02740, EC 5.3.1.9). Catalysed by glucose/mannose-6-phosphate isomerase: Nisw_04150.
- 4-Hydroxybenzoate <=> Phenol. 4-Hydroxybenzoate <=> Phenol + CO2 (R01238, EC 4.1.1.61). Catalysed by flavin prenyltransferase: Nisw_00915.
- Links Coenzyme M + 5-Methyl-H4SPT and 2-(Methylthio)ethanesulfonate + Tetrahydrosarcinapterin. 5-Methyl-H4SPT + Coenzyme M + 2 Sodium cation(side 1) <=> Tetrahydrosarcinapterin + 2-(Methylthio)ethanesulfonate + 2 Sodium cation(side 2) (R12291, EC 7.2.1.4). Catalysed by tetrahydromethanopterin S-methyltransferase subunit A: Nisw_05290.
- Ammonia <=> L-Glutamine. ATP + L-Glutamate + Ammonia <=> ADP + Orthophosphate + L-Glutamine (R00253, EC 6.3.1.2). Catalysed by glutamine synthetase: glnA (Nisw_05055), glnA (Nisw_05155).
- 3'-Phosphoadenylyl sulfate <=> Adenylyl sulfate. 3'-Phosphoadenylyl sulfate + H2O <=> Adenylyl sulfate + Orthophosphate (R00508, EC 3.1.3.7). Catalysed by 3'(2'), 5'-bisphosphate nucleotidase: Nisw_04875.
- Hydrogen sulfide <=> Polysulfide. n Hydrogen sulfide + n Quinone <=> Polysulfide + n Hydroquinone (R10152, EC 1.8.5.4). Catalysed by sulfide:quinone oxidoreductase: Nisw_05080.
- Thiosulfate <=> Sulfite. Thiosulfate + Cyanide ion <=> Sulfite + Thiocyanate (R01931, EC 2.8.1.1). Catalysed by thiosulfate/3-mercaptopyruvate sulfurtransferase: Nisw_01500, Nisw_02610, Nisw_05560.
- O-Phospho-L-serine <=> L-Serine. O-Phospho-L-serine + H2O <=> L-Serine + Orthophosphate (R00582, EC 3.1.3.3). Catalysed by phosphoserine phosphatase: serB (Nisw_01590).
- Ethanol <=> Acetaldehyde. Ethanol + NAD+ <=> Acetaldehyde + NADH + H+ (R00754, EC 1.1.1.1). Catalysed by alcohol dehydrogenase, propanol-preferring: Nisw_02270, Nisw_07690.
- D-Fructose 1-phosphate <=> Glycerone phosphate. D-Fructose 1-phosphate <=> Glycerone phosphate + D-Glyceraldehyde (R02568, EC 4.1.2.13). Catalysed by fructose 1,6-bisphosphate aldolase/phosphatase: Nisw_08320; fructose-bisphosphate aldolase / 2-amino-3,7-dideoxy-D-threo-hept-6-ulosonate synthase: Nisw_02100.
- D-Glucose 1-phosphate <=> alpha-D-Glucose 6-phosphate (R00959, EC 5.4.2.2). Catalysed by phosphomannomutase / phosphoglucomutase: glmM (Nisw_03825).
- Benzoyl phosphate <=> Benzoate. Benzoyl phosphate + H2O <=> Benzoate + Orthophosphate (R01421, EC 3.6.1.7). Catalysed by acylphosphatase: Nisw_04415.
- L-Homoserine <=> O-Phospho-L-homoserine. ATP + L-Homoserine <=> ADP + O-Phospho-L-homoserine (R01771, EC 2.7.1.39). Catalysed by homoserine kinase: Nisw_04785.
- O-Phospho-L-homoserine <=> L-Threonine. O-Phospho-L-homoserine + H2O <=> L-Threonine + Orthophosphate (R01466, EC 4.2.3.1). Catalysed by threonine synthase: Nisw_00585, Nisw_06165.
- L-Homoserine <=> L-Aspartate 4-semialdehyde. L-Homoserine + NAD+ <=> L-Aspartate 4-semialdehyde + NADH + H+ (R01773, EC 1.1.1.3). Catalysed by homoserine dehydrogenase: Nisw_01330.
- L-Homoserine <=> L-Aspartate 4-semialdehyde. L-Homoserine + NADP+ <=> L-Aspartate 4-semialdehyde + NADPH + H+ (R01775, EC 1.1.1.3). Catalysed by homoserine dehydrogenase: Nisw_01330.
- trans-3-Chloro-2-propene-1-ol <=> trans-3-Chloroallyl aldehyde. trans-3-Chloro-2-propene-1-ol + NAD+ <=> trans-3-Chloroallyl aldehyde + NADH + H+ (R05233, EC 1.1.1.1). Catalysed by alcohol dehydrogenase, propanol-preferring: Nisw_02270, Nisw_07690.
- cis-3-Chloro-2-propene-1-ol <=> cis-3-Chloroallyl aldehyde. cis-3-Chloro-2-propene-1-ol + NAD+ <=> cis-3-Chloroallyl aldehyde + NADH + H+ (R05234, EC 1.1.1.1). Catalysed by alcohol dehydrogenase, propanol-preferring: Nisw_02270, Nisw_07690.
- Phenylpropanoate <=> cis-3-(Carboxy-ethyl)-3,5-cyclo-hexadiene-1,2-diol. Phenylpropanoate + Oxygen + NADH + H+ <=> cis-3-(Carboxy-ethyl)-3,5-cyclo-hexadiene-1,2-diol + NAD+ (R06782, EC 1.14.12.19). Catalysed by 3-phenylpropionate/trans-cinnamate dioxygenase ferredoxin component: Nisw_03375.
- 1-Hydroxymethylnaphthalene <=> 1-Naphthaldehyde. 1-Hydroxymethylnaphthalene + NAD+ <=> 1-Naphthaldehyde + NADH + H+ (R06917, EC 1.1.1.1). Catalysed by alcohol dehydrogenase, propanol-preferring: Nisw_02270, Nisw_07690.
- (2-Naphthyl)methanol <=> 2-Naphthaldehyde. (2-Naphthyl)methanol + NAD+ <=> 2-Naphthaldehyde + NADH + H+ (R06927, EC 1.1.1.1). Catalysed by alcohol dehydrogenase, propanol-preferring: Nisw_02270, Nisw_07690.

Modules complete in this genome
- F420 biosynthesis, archaea (M00378)
- Assimilatory sulfate reduction, sulfate => H2S (M00176)
